AGORA2 Haemophilus influenzae 7P49H1, a genome-scale metabolic model of Haemophilus influenzae 7P49H1: subsystems with one or two reactions
Reactions are grouped by the subsystem they have in other AGORA2 strains.

1. Acetyl Coenzyme A Acp Transacylase, EC 2.3.1.38
   acyl carrier protein + Acetyl-CoA ⇌ Acetyl-ACP + CoA  (cytoplasm)
   Genes: unknown gene and CGSHI7P49H1_RS01305
2. Malonyl Coenzyme A-Acp Transacylase, EC 2.3.1.85
   acyl carrier protein + Malonyl-CoA ⇌ CoA + Malonyl-[acyl-carrier protein]  (cytoplasm)
   Genes: CGSHI7P49H1_RS01310
Subsystem: Fatty acid oxidation

1. Aspartate 1-Decarboxylase, EC 4.1.1.11, 4.1.1.15
   L-aspartate + H+ → beta-alanine + CO2  (cytoplasm)
Subsystem: Beta-alanine metabolism

1. Dolichyl-beta-D-mannosyl-phosphate dolichylphosphohydrolase
   Dolichyl phosphate D-mannose, human liver homolog + 10 H2O ⇌ dolichyl phosphate(2-) + 10 H+ + 10 D-Mannose  (cytoplasm)
Subsystem: N-glycan degradation

1. Formate Dehydrogenase, EC 1.2.1.2
   Formate + NAD+ → CO2 + NADH  (cytoplasm)
   Genes: CGSHI7P49H1_RS03065 or CGSHI7P49H1_RS03060 or CGSHI7P49H1_RS03055 or CGSHI7P49H1_RS03070
2. Phosphoglycolate Phosphatase, EC 3.1.3.18
   2-phosphonatoglycolate(3-) + H2O → glycolate + phosphate  (cytoplasm)
   Genes: CGSHI7P49H1_RS04350
Subsystem: Glyoxylate and dicarboxylate metabolism

1. Glucose-1-Phosphate Thymidylyltransferase, EC 2.7.7.24
   dTTP + D-Glucose 1-phosphate + H+ → dTDP-glucose(2-) + Diphosphate  (cytoplasm)
2. DTDPglucose 4, 6-Dehydratase, EC 4.2.1.46
   dTDP-glucose(2-) → dTDP-4-dehydro-6-deoxy-alpha-D-glucose(2-) + H2O  (cytoplasm)
   Genes: CGSHI7P49H1_RS07930
Subsystem: Nucleotide sugar metabolism

1. glutamyl-tRNA reductase, EC 1.2.1.70
   L-Glutamyl-tRNA(Glu) + H+ + NADPH → L-Glutamate 1-semialdehyde + NADP+ + tRNA (Glu)  (cytoplasm)
2. Glutamyl-tRNA synthetase, EC 6.1.1.17
   ATP + L-glutamate + tRNA (Glu) → AMP + L-Glutamyl-tRNA(Glu) + Diphosphate  (cytoplasm)
   Genes: CGSHI7P49H1_RS05805
Subsystem: tRNA Charging

1. Carboxylic Acid Dissociation, EC 4.2.1.1
   CO2 + H2O ⇌ H+ + Bicarbonate  (cytoplasm)
   Genes: CGSHI7P49H1_RS00435
Subsystem: Miscellaneous

1. GDPmannose:Dolichyl-Phosphate O-Beta-D-Mannosyltransferase, EC 2.4.1.83
   dolichyl phosphate(2-) + GDP-alpha-D-mannose(2-) → Dolichyl phosphate D-mannose, human liver homolog + GDP  (cytoplasm)
Subsystem: N-glycan metabolism

1. Inorganic Diphosphatase, EC 3.6.1.1
   H2O + Diphosphate → H+ + 2 phosphate  (cytoplasm)
   Genes: CGSHI7P49H1_RS01450
Subsystem: Oxidative phosphorylation

1. NADPH protein-disulfide oxidoreductase
   NADP+ + Protein dithiol ⇌ H+ + NADPH + Protein disulfide  (cytoplasm)
   Genes: CGSHI7P49H1_RS07870
2. Peptide-methionine thioredoxin-disulfide S-oxidoreductase
   H2O + Peptide-L-methionine + Oxidized thioredoxin ⇌ Peptide-L-methionine (R)-S-oxide + Reduced thioredoxin  (cytoplasm)
   Genes: CGSHI7P49H1_RS04170
Subsystem: Others

1. Selenophosphate Synthase, EC 2.7.9.3
   ATP + H2O + Selenide → AMP + phosphate + Selenophosphate  (cytoplasm)
   Genes: CGSHI7P49H1_RS00805
Subsystem: Selenoamino acid metabolism